Pathway: Alanine, aspartate and glutamate metabolism - Janthinobacterium sp. Marseille
KEGG pathway mms00250
Organism: Janthinobacterium sp. Marseille (Prokaryotes > Bacteria > Betaproteobacteria > Janthinobacterium)
Genes are placed on KEGG's reference pathway by orthology. The organism may not use every step.
Only part of this genome's gene assignments is listed here.
Class: Metabolism > Amino acid metabolism

Reactions
  Succinate semialdehyde => Succinate. Succinate semialdehyde + NAD+ + H2O <=> Succinate + NADH + H+ (R00713, EC 1.2.1.16). Catalysed by succinate-semialdehyde dehydrogenase / glutarate-semialdehyde dehydrogenase: gabD (mma_2905).
  Succinate semialdehyde => Succinate. Succinate semialdehyde + NADP+ + H2O <=> Succinate + NADPH + H+ (R00714, EC 1.2.1.16, 1.2.1.79). Catalysed by succinate-semialdehyde dehydrogenase / glutarate-semialdehyde dehydrogenase: gabD.
  L-Glutamate <=> Ammonia + 2-Oxoglutarate. L-Glutamate + NAD+ + H2O <=> 2-Oxoglutarate + Ammonia + NADH + H+ (R00243, EC 1.4.1.3). Catalysed by glutamate dehydrogenase (NAD(P)+): gdhA1 (mma_0278).
  L-Glutamate <=> Ammonia + 2-Oxoglutarate. L-Glutamate + NADP+ + H2O <=> 2-Oxoglutarate + Ammonia + NADPH + H+ (R00248, EC 1.4.1.13, 1.4.1.3, 1.4.1.4). Catalysed by glutamate dehydrogenase (NAD(P)+): gdhA1; glutamate dehydrogenase (NADP+): gdhA2 (mma_1454); glutamate synthase (NADPH) large chain: gltB (mma_3301); glutamate synthase (NADPH) small chain: gltD (mma_3300).
  L-Glutamine + 2-Oxoglutarate => L-Glutamate. 2 L-Glutamate + NADP+ <=> L-Glutamine + 2-Oxoglutarate + NADPH + H+ (R00114, EC 1.4.1.13). Catalysed by glutamate synthase (NADPH) large chain: gltB; glutamate synthase (NADPH) small chain: gltD.
  L-Glutamine => Ammonia + L-Glutamate. L-Glutamine + H2O <=> L-Glutamate + Ammonia (R00256, EC 6.3.5.5). Catalysed by carbamoyl-phosphate synthase large subunit: carB (mma_2242), mma_2272; carbamoyl-phosphate synthase small subunit: carA (mma_2243).
  L-Glutamine => Carbamoyl phosphate. 2 ATP + L-Glutamine + HCO3- + H2O <=> 2 ADP + Orthophosphate + L-Glutamate + Carbamoyl phosphate (R00575, EC 6.3.5.5). Catalysed by carbamoyl-phosphate synthase large subunit: carB, mma_2272; carbamoyl-phosphate synthase small subunit: carA.
  L-Glutamine => D-Glucosamine 6-phosphate. L-Glutamine + D-Fructose 6-phosphate <=> L-Glutamate + D-Glucosamine 6-phosphate (R00768, EC 2.6.1.16). Catalysed by glutamine---fructose-6-phosphate transaminase (isomerizing): glmS (mma_3443).
  L-Glutamine => 5-Phosphoribosylamine. 5-Phosphoribosylamine + Diphosphate + L-Glutamate <=> L-Glutamine + 5-Phospho-alpha-D-ribose 1-diphosphate + H2O (R01072, EC 2.4.2.14). Catalysed by amidophosphoribosyltransferase: purF (mma_2158).
  (S)-1-Pyrroline-5-carboxylate <=> L-Glutamate. (S)-1-Pyrroline-5-carboxylate + NAD+ + 2 H2O <=> L-Glutamate + NADH + H+ (R00707, EC 1.2.1.88). Catalysed by RHH-type transcriptional regulator, proline utilization regulon repressor / proline dehydrogenase / delta 1-pyrroline-5-carboxylate dehydrogenase: putA (mma_1319).
  (S)-1-Pyrroline-5-carboxylate <=> L-Glutamate. (S)-1-Pyrroline-5-carboxylate + NADP+ + 2 H2O <=> L-Glutamate + NADPH + H+ (R00708, EC 1.2.1.88). Catalysed by RHH-type transcriptional regulator, proline utilization regulon repressor / proline dehydrogenase / delta 1-pyrroline-5-carboxylate dehydrogenase: putA.
  L-Alanine <=> Pyruvate. L-Alanine + 2-Oxoglutarate <=> Pyruvate + L-Glutamate (R00258, EC 2.6.1.2). Catalysed by alanine-synthesizing transaminase: aspB1 (mma_1311).
  L-Alanine => Pyruvate. L-Alanine + Glyoxylate <=> Pyruvate + Glycine (R00369, EC 2.6.1.44). Catalysed by alanine-glyoxylate transaminase / serine-glyoxylate transaminase / serine-pyruvate transaminase: mma_0436.
  L-Aspartate => Oxaloacetate. L-Aspartate + H2O + Oxygen <=> Oxaloacetate + Ammonia + Hydrogen peroxide (R00357, EC 1.4.3.16). Catalysed by L-aspartate oxidase: nadB (mma_1997).
  L-Aspartate => L-Alanine. L-Aspartate <=> L-Alanine + CO2 (R00397, EC 4.1.1.12). Catalysed by aspartate 4-decarboxylase: asdA (mma_1084).
  L-Asparagine => L-Aspartate. L-Asparagine + H2O <=> L-Aspartate + Ammonia (R00485, EC 3.5.1.1). Catalysed by L-asparaginase: ansA1 (mma_1624), ansA2 (mma_3667), ansA3 (mma_3688).
  L-Aspartate => N6-(1,2-Dicarboxyethyl)-AMP. GTP + IMP + L-Aspartate <=> GDP + Orthophosphate + N6-(1,2-Dicarboxyethyl)-AMP (R01135, EC 6.3.4.4). Catalysed by adenylosuccinate synthase: purA1 (mma_2117), purA2 (mma_2318).
  N6-(1,2-Dicarboxyethyl)-AMP => Fumarate. N6-(1,2-Dicarboxyethyl)-AMP <=> Fumarate + AMP (R01083, EC 4.3.2.2). Catalysed by adenylosuccinate lyase: purB (mma_0359).
  L-Aspartate => N-Carbamoyl-L-aspartate. Carbamoyl phosphate + L-Aspartate <=> Orthophosphate + N-Carbamoyl-L-aspartate (R01397, EC 2.1.3.2). Catalysed by aspartate carbamoyltransferase catalytic subunit: pyrB (mma_2947).
  L-Aspartate => N-(L-Arginino)succinate. ATP + L-Citrulline + L-Aspartate <=> AMP + Diphosphate + N-(L-Arginino)succinate (R01954, EC 6.3.4.5). Catalysed by argininosuccinate synthase: argG (mma_0847).
  N-(L-Arginino)succinate => Fumarate. N-(L-Arginino)succinate <=> Fumarate + L-Arginine (R01086, EC 4.3.2.1). Catalysed by argininosuccinate lyase: argH (mma_1138).
